A KEGG organism pathway
Organism: Pseudomonas ogarae F113 (Prokaryotes > Bacteria > other Gammaproteobacteria > Pseudomonas)
Derived from the reference map by orthology, which does not show that the pathway is active here.

Reactions
3-Oxo-OPC8-CoA => OPC6-CoA. OPC6-CoA + Acetyl-CoA <=> CoA + 3-Oxo-OPC8-CoA (R07891, EC 2.3.1.16). Catalysed by acetyl-CoA acyltransferase: PSF113_1619, ditO (PSF113_3405), foaB (PSF113_3987).
3-Oxo-OPC6-CoA => OPC4-CoA. OPC4-CoA + Acetyl-CoA <=> CoA + 3-Oxo-OPC6-CoA (R07895, EC 2.3.1.16). Catalysed by acetyl-CoA acyltransferase: PSF113_1619, ditO, foaB.
3-Oxo-OPC4-CoA => (+)-7-Isojasmonic acid CoA. (+)-7-Isojasmonic acid CoA + Acetyl-CoA <=> CoA + 3-Oxo-OPC4-CoA (R07899, EC 2.3.1.16). Catalysed by acetyl-CoA acyltransferase: PSF113_1619, ditO, foaB.

Name of this pathway: alpha-Linolenic acid metabolism - Pseudomonas ogarae F113
KEGG pathway pfe00592
Class: Metabolism > Lipid metabolism
